One subsystem of AGORA2 Escherichia coli DEC10D, a genome-scale metabolic model of Escherichia coli DEC10D, version 2.01: 38 reactions and 65 genes.

1. 6-phospho-beta-glucosidase, EC 3.2.1.86
   H2O + Salicin 6-phosphate -> 2-(Hydroxymethyl)phenol + D-Glucose 6-phosphate  (cytosol)
   Genes: WP_001375550.1 or WP_000110313.1 or BE96_RS19065 or WP_000012618.1 or BE96_RS22960 or BE96_RS10140 or WP_000078722.1
   MetaNetX MNXR68225

2. alpha-D-Glucose 6-phosphate ketol-isomerase, EC 5.3.1.9
   D-Glucose 6-phosphate <-> beta-D-glucose 6-phosphate  (cytosol)
   Genes: BE96_RS24940 or WP_000790012.1
   MetaNetX MNXR69084

3. beta-D-Glucose 6-phosphate ketol-isomerase, EC 5.3.1.9
   beta-D-glucose 6-phosphate <-> D-Fructose 6-phosphate  (cytosol)
   Genes: BE96_RS24940 or WP_000790012.1
   MetaNetX MNXR82946

4. Phosphofructokinase, EC 2.7.1.11
   ATP + D-Fructose 6-phosphate -> ADP + D-Fructose 1,6-bisphosphate + H+  (cytosol)
   Genes: 868183.3.2278_23.peg or 868183.3.4484_22.peg
   MetaNetX MNXR102507

5. Fructose-Bisphosphate Aldolase, EC 4.1.2.13
   D-Fructose 1,6-bisphosphate <-> Dihydroxyacetone phosphate + Glyceraldehyde 3-phosphate  (cytosol)
   Genes: 868183.3.2786_4.peg or 868183.3.3849_5.peg
   Rhea 14732; KEGG R01068; MetaNetX MNXR99459

6. Triose-Phosphate Isomerase, EC 5.3.1.1
   Dihydroxyacetone phosphate <-> Glyceraldehyde 3-phosphate  (cytosol)
   Genes: 868183.3.4480_45.peg
   KEGG R01015; MetaNetX MNXR104918

7. Glyceraldehyde-3-Phosphate Dehydrogenase, EC 1.2.1.12, 1.2.1.59
   Glyceraldehyde 3-phosphate + NAD+ + phosphate <-> 3-Phospho-D-glyceroyl phosphate + H+ + NADH  (cytosol)
   Genes: 868183.3.1890_11.peg
   Rhea 10303; KEGG R01061; MetaNetX MNXR100040

8. Acylphosphatase, EC 3.6.1.7
   3-Phospho-D-glyceroyl phosphate + H2O -> 3-Phospho-D-glycerate + H+ + phosphate  (cytosol)
   Genes: BE96_RS05895
   KEGG R01515; MetaNetX MNXR95410

9. Phosphoglycerate Kinase, EC 2.7.2.3
   3-Phospho-D-glycerate + ATP <-> 3-Phospho-D-glyceroyl phosphate + ADP  (cytosol)
   Genes: 868183.3.3850_30.peg
   Rhea 14804; KEGG R01512; MetaNetX MNXR102538

10. Diphosphoglyceromutase, EC 5.4.2.4
   3-Phospho-D-glyceroyl phosphate <-> 2,3-bisphosphonato-D-glycerate(5-) + H+  (cytosol)
   Genes: BE96_RS13685
   MetaNetX MNXR97765

11. Phosphoglycerate Mutase, EC 5.4.2.1, 5.4.2.11, 5.4.2.12
   D-Glycerate 2-phosphate <-> 3-Phospho-D-glycerate  (cytosol)
   Genes: 868183.3.5507_33.peg or 868183.3.841_33.peg
   Rhea 15904; KEGG R01518; MetaNetX MNXR102547

12. Fructose-Bisphosphatase, EC 3.1.3.11
   D-Fructose 1,6-bisphosphate + H2O -> D-Fructose 6-phosphate + phosphate  (cytosol)
   Genes: 868183.3.3859_10.peg or 868183.3.4474_10.peg or 868183.3.5292_8.peg
   MetaNetX MNXR99465

13. Glucose-6-Phosphate Isomerase, EC 5.3.1.9
   D-Glucose 6-phosphate <-> D-Fructose 6-phosphate  (cytosol)
   Genes: 868183.3.5004_27.peg
   MetaNetX MNXR102535

14. phosphoglucomutase, EC 5.4.2.2
   beta D-Glucose 1-phosphate <-> beta-D-glucose 6-phosphate  (cytosol)
   Genes: (WP_000775799.1 or BE96_RS08865) or (WP_000775799.1 or BE96_RS08865)
   MetaNetX MNXR6562

15. Phosphoglucomutase, EC 5.4.2.2, 5.4.2.5, 5.4.2.8
   D-Glucose 1-phosphate <-> D-Glucose 6-phosphate  (cytosol)
   Genes: BE96_RS03905 or (BE96_RS08865 or WP_000775799.1)
   KEGG R08639; MetaNetX MNXR102548

16. Salicin 6 phosphate glucohydrolase, EC 3.2.1.86
   H2O + Salicin 6-phosphate -> 2-(Hydroxymethyl)phenol + beta-D-glucose 6-phosphate  (cytosol)
   Genes: BE96_RS17845 or (WP_000078722.1 or BE96_RS10140 or WP_000012618.1 or BE96_RS22960 or BE96_RS19065 or WP_001375550.1 or WP_000110313.1) or (WP_000078722.1 or BE96_RS10140 or WP_000012618.1 or BE96_RS19065 or BE96_RS22960 or WP_001375550.1 or WP_000110313.1)
   MetaNetX MNXR54928

17. Arbutin 6-phosphate glucohydrolase, EC 3.2.1.86
   Arbutin 6-phosphate + H2O -> D-Glucose 6-phosphate + Hydroquinone  (cytosol)
   Genes: WP_000078722.1 or BE96_RS10140 or WP_000012618.1 or BE96_RS19065 or BE96_RS22960 or WP_000110313.1 or WP_001375550.1
   MetaNetX MNXR80352

18. Arbutin 6-phosphate glucohydrolase, EC 3.2.1.86
   Arbutin 6-phosphate + H2O -> beta-D-glucose 6-phosphate + Hydroquinone  (cytosol)
   Genes: BE96_RS17845 or (WP_001375550.1 or WP_000110313.1 or BE96_RS10140 or WP_000078722.1 or WP_000012618.1 or BE96_RS22960 or BE96_RS19065) or (WP_000110313.1 or WP_001375550.1 or WP_000012618.1 or BE96_RS22960 or BE96_RS19065 or WP_000078722.1 or BE96_RS10140)
   MetaNetX MNXR79708

19. alpha-D-Hexose 1-phosphate 1,6-phosphomutase
   alpha-D-Hexose 1-phosphate <-> alpha-D-Hexose 6-phosphate  (cytosol)
   Genes: WP_000775799.1 or BE96_RS08865

20. alcohol dehydrogenase (ethanol), EC 1.1.1.1, 1.1.1.71
   Ethanol + NAD+ <-> Acetaldehyde + H+ + NADH  (cytosol)
   Genes: (BE96_RS01880 or BE96_RS08435 or BE96_RS26550 or WP_001345756.1 or BE96_RS22160 or BE96_RS09840 or WP_000737339.1) or (WP_001345756.1 or BE96_RS26550 or BE96_RS01880 or BE96_RS08435 or WP_000737339.1 or BE96_RS09840 or BE96_RS22160)
   Rhea 25293; KEGG R00754; MetaNetX MNXR95725

21. Aldehyde Dehydrogenase (Acetaldehyde, NAD), EC 1.2.1.3, 1.2.1.5
   Acetaldehyde + H2O + NAD+ -> Acetate + 2 H+ + NADH  (cytosol)
   Genes: WP_000153502.1 or WP_000183978.1 or WP_000115913.1
   Rhea 25297; KEGG R00710; MetaNetX MNXR95749

22. Acetyl Coenzyme A Synthetase, EC 6.2.1.1
   Acetate + ATP + CoA -> Acetyl-CoA + AMP + Diphosphate  (cytosol)
   Genes: BE96_RS25190 or WP_000078239.1
   Rhea 23179; KEGG R00235; MetaNetX MNXR95413

23. pyruvate dehydrogenase (dihydrolipoamide) reversible, EC 2.3.1.12
   S-Acetyldihydrolipoamide + CoA <-> Acetyl-CoA + dihydrolipoamide  (cytosol)
   Genes: BE96_RS00080
   MetaNetX MNXR55828

24. pyruvate dehydrogenase (dihydrolipoamide dehydrogenase), EC 1.8.1.4
   dihydrolipoamide + NAD+ -> H+ + lipoamide + NADH  (cytosol)
   Genes: BE96_RS00085 or BE96_RS00085 or (BE96_RS28285 or BE96_RS01750)
   MetaNetX MNXR55548

25. aldehyde dehydrogenase D glyceraldehyde NAD
   D-Glyceraldehyde + H2O + NAD+ -> D-glycerate + 2 H+ + NADH  (cytosol)
   Genes: WP_000115913.1 or WP_000183978.1 or WP_000153502.1

26. 6-phospho-beta-glucosidase, EC 3.2.1.86
   6-Phospho-beta-D-glucosyl-(1,4)-D-glucose + H2O -> D-Glucose 6-phosphate + D-glucose  (cytosol)
   Genes: (WP_000078722.1 or BE96_RS10140 or BE96_RS19065 or WP_000012618.1 or BE96_RS22960 or WP_000110313.1 or WP_001375550.1) or (WP_001375550.1 or WP_000110313.1 or WP_000078722.1 or BE96_RS10140 or WP_000012618.1 or BE96_RS22960 or BE96_RS19065)
   MetaNetX MNXR93692

27. aldose 1-epimerase (glucose), reversible, EC 5.1.3.3
   beta D-glucose <-> D-glucose  (cytosol)
   Genes: (BE96_RS04260 or WP_000052660.1) or BE96_RS04275
   MetaNetX MNXR93728

28. Hexokinase (D-Glucose:ATP), EC 2.7.1.1, 2.7.1.2
   ATP + D-glucose -> ADP + D-Glucose 6-phosphate + H+  (cytosol)
   Genes: BE96_RS16175 or WP_000170349.1
   Rhea 17828; KEGG R00299; MetaNetX MNXR100612

29. Enolase, EC 4.2.1.11
   D-Glycerate 2-phosphate <-> H2O + Phosphoenolpyruvate  (cytosol)
   Genes: 868183.3.3647_3.peg
   Rhea 10167; KEGG R00658; MetaNetX MNXR97932

30. Pyruvate Kinase, EC 2.7.1.40
   ADP + H+ + Phosphoenolpyruvate -> ATP + Pyruvate  (cytosol)
   Genes: 868183.3.2225_36.peg or 868183.3.2455_36.peg
   Rhea 18160; KEGG R00200; MetaNetX MNXR103371

31. L-Lactate Dehydrogenase, EC 1.1.1.27
   L-lactate + NAD+ <-> H+ + NADH + Pyruvate  (cytosol)
   Genes: BE96_RS23640 or BE96_RS23640
   Rhea 23447; KEGG R00703; MetaNetX MNXR101040

32. phosphoenolpyruvate synthase, EC 2.7.9.2
   ATP + H2O + Pyruvate -> AMP + 2 H+ + Phosphoenolpyruvate + phosphate  (cytosol)
   Genes: BE96_RS11275 or WP_000069375.1
   MetaNetX MNXR4414

33. fructose-1-phosphate kinase, EC 2.7.1.56
   ATP + D-Fructose 1-phosphate -> ADP + D-Fructose 1,6-bisphosphate + H+  (cytosol)
   Genes: (unknown gene and (WP_000091263.1 or BE96_RS14480)) or (WP_000053446.1 or BE96_RS04265)
   MetaNetX MNXR2301

34. Glucose-1-phosphatase, irreversible
   D-Glucose 1-phosphate + H2O -> D-glucose + phosphate  (cytosol)
   Genes: BE96_RS06965

35. glucose-1-phosphate adenylyltransferase, EC 2.7.7.27
   ATP + D-Glucose 1-phosphate + H+ -> ADP alpha-D-glucoside(2-) + Diphosphate  (cytosol)
   Genes: unknown gene and (WP_000253975.1 or BE96_RS24055)
   MetaNetX MNXR33815

36. ATPD-glucose 6-phosphotransferase, EC 2.7.1.1
   ATP + beta D-glucose -> ADP + beta-D-glucose 6-phosphate + H+  (cytosol)
   Genes: BE96_RS16175 or WP_000170349.1
   MetaNetX MNXR5673

37. 3-Phospho-D-erythronate hydro-lyase
   3-Phospho-D-erythronate <-> H2O + Phosphoenol-4-deoxy-3-tetrulosonate  (cytosol)
   Genes: WP_001255609.1 or BE96_RS15310

38. Phosphofructokinase, EC 2.7.1.11
   ATP + D-Tagatose 6-phosphate -> ADP + H+ + D-Tagatose 1,6-biphosphate  (cytosol)
   Genes: ((WP_000091263.1 or BE96_RS14480) and unknown gene) or BE96_RS22365 or (WP_000053446.1 or BE96_RS04265)
   MetaNetX MNXR4173

Genes: WP_001375550.1, WP_000110313.1, BE96_RS19065, WP_000012618.1, BE96_RS22960, BE96_RS10140, WP_000078722.1, BE96_RS17845, BE96_RS25190, WP_000078239.1, BE96_RS05895, WP_000775799.1, BE96_RS08865, BE96_RS01880, BE96_RS08435, BE96_RS26550, WP_001345756.1, BE96_RS22160, BE96_RS09840, WP_000737339.1, WP_000153502.1, WP_000183978.1, WP_000115913.1, BE96_RS13685, 868183.3.3647_3.peg, 868183.3.2786_4.peg, 868183.3.3849_5.peg, 868183.3.3859_10.peg, 868183.3.4474_10.peg, 868183.3.5292_8.peg, WP_000091263.1, BE96_RS14480, WP_000053446.1, BE96_RS04265, BE96_RS06965, BE96_RS24940, WP_000790012.1, BE96_RS04260, WP_000052660.1, BE96_RS04275, 868183.3.1890_11.peg, WP_000253975.1, BE96_RS24055, BE96_RS16175, WP_000170349.1, BE96_RS23640, BE96_RS00080, BE96_RS00085, BE96_RS28285, BE96_RS01750, WP_001255609.1, BE96_RS15310, 868183.3.2278_23.peg, 868183.3.4484_22.peg, BE96_RS22365, 868183.3.5004_27.peg, 868183.3.3850_30.peg, 868183.3.5507_33.peg, 868183.3.841_33.peg, BE96_RS03905, BE96_RS11275, WP_000069375.1, 868183.3.2225_36.peg, 868183.3.2455_36.peg, 868183.3.4480_45.peg

Subsystem: Glycolysis/gluconeogenesis